One subsystem of Coproplasma_stercoravium_corn_gapFilled_adapted (ParkinsonLab/Chicken_microbiome), a genome-scale metabolic model of an organism or community that the file does not name: 26 reactions and 3 genes.

1. 2,5-dioxopentanoate:NADP+ 5-oxidoreductase, EC 1.2.1.3, 1.1.1.70
   H2O + NADP + 2,5-Dioxopentanoate <=> 2 H+ + NADPH + 2-Oxoglutarate  (cytosol)
   Genes: k141_1588_1166_2461

2. Acetaldehyde:NAD+ oxidoreductase, EC 1.2.1.3, 1.1.1.70
   H2O + NAD + Acetaldehyde => 2 H+ + NADH + Acetate  (cytosol)
   Genes: k141_1588_1166_2461

3. 3-aminopropanal:NAD+ oxidoreductase, EC 1.2.1.3, 1.1.1.70
   2 H+ + NADH + beta-Alanine <=> H2O + NAD + 3-Aminopropanal  (cytosol)
   Genes: k141_1588_1166_2461

4. D-Glyceraldehyde:NAD+ oxidoreductase, EC 1.2.1.3, 1.1.1.70
   H2O + NAD + D-Glyceraldehyde => 2 H+ + NADH + Glycerate  (cytosol)
   Genes: k141_1588_1166_2461

5. 4-Aminobutyraldehyde:NAD+ oxidoreductase, EC 1.2.1.3, 1.1.1.70
   H2O + NADP + 4-Aminobutanal => 2 H+ + NADPH + GABA  (cytosol)
   Genes: k141_1588_1166_2461

6. Propane-1,3-diol:NAD+ 1-oxidoreductase, EC 1.1.1.202
   H+ + NADH + Propanal <=> NAD + Optal  (cytosol)
   Genes: k141_1588_35_1081 or k141_213_789_3353

7. 4-aminobutanal:NAD+ 1-oxidoreductase, EC 1.2.1.3, 1.1.1.70
   H2O + NAD + 4-Aminobutanal => 2 H+ + NADH + GABA  (cytosol)
   Genes: k141_1588_1166_2461

8. Indole-3-acetaldehyde:NAD+ oxidoreductase, EC 1.2.1.3, 1.1.1.70
   H2O + NAD + Indoleacetaldehyde <=> 2 H+ + NADH + Indoleacetate  (cytosol)
   Genes: k141_1588_1166_2461

9. 2-Propyn-1-al:NAD+ oxidoreductase, EC 1.2.1.3, 1.1.1.70
   H2O + NAD + 2-Propyn-1-al <=> 2 H+ + NADH + Propynoate  (cytosol)
   Genes: k141_1588_1166_2461

10. D-Glucuronolactone:NAD+ oxidoreductase, EC 1.2.1.3, 1.1.1.70
   2 H2O + NAD + Glucurone => 3 H+ + NADH + D-Glucarate  (cytosol)
   Genes: k141_1588_1166_2461

11. 4-Trimethylammoniobutanal:NAD+ 1-oxidoreductase, EC 1.2.1.3, 1.1.1.70
   H2O + NAD + 4-Trimethylammoniobutanal <=> 2 H+ + NADH + gamma-butyrobetaine  (cytosol)
   Genes: k141_1588_1166_2461

12. 3,4-Dihydroxyphenylacetaldehyde:NAD+ oxidoreductase, EC 1.2.1.3, 1.1.1.70
   H2O + NAD + Protocatechuatealdehyde <=> 2 H+ + NADH + Homoprotocatechuate  (cytosol)
   Genes: k141_1588_1166_2461

13. (S)-Methylmalonate semialdehyde:NAD+ oxidoreductase, EC 1.2.1.3, 1.1.1.70
   H2O + NAD + 3-Oxo-2-methylpropanoate <=> 2 H+ + NADH + Methylmalonate  (cytosol)
   Genes: k141_1588_1166_2461

14. Imidazole acetaldehyde:NAD+ oxidoreductase, EC 1.2.1.3, 1.1.1.70
   H2O + NAD + Imidazole acetaldehyde <=> 2 H+ + NADH + 4-Imidazoleacetate  (cytosol)
   Genes: k141_1588_1166_2461

15. 3alpha,7alpha-Dihydroxy-5beta-cholestan-26-al:NAD+ oxidoreductase, EC 1.2.1.3, 1.1.1.70
   H2O + NAD + 3alpha,7alpha-Dihydroxy-5beta-cholestan-26-al <=> 2 H+ + NADH + 3alpha,7alpha-Dihydroxy-5beta-cholestanate  (cytosol)
   Genes: k141_1588_1166_2461

16. 3,4-Dihydroxymandelaldehyde:NAD+ oxidoreductase, EC 1.2.1.3, 1.1.1.70
   H2O + NAD + 3,4-Dihydroxymandelaldehyde <=> 2 H+ + NADH + Dihydroxymandelic acid  (cytosol)
   Genes: k141_1588_1166_2461

17. 3-Methoxy-4-hydroxyphenylglycolaldehyde:NAD+ oxidoreductase, EC 1.2.1.3, 1.1.1.70
   H2O + NAD + 3-Methoxy-4-hydroxyphenylglycolaldehyde <=> 2 H+ + NADH + Vanillylmandelic acid  (cytosol)
   Genes: k141_1588_1166_2461

18. 5-Hydroxyindoleacetaldehyde:NAD+ oxidoreductase, EC 1.2.1.3, 1.1.1.70
   H2O + NAD + 5-Hydroxyindoleacetaldehyde <=> 2 H+ + NADH + 5-Hydroxyindoleacetate  (cytosol)
   Genes: k141_1588_1166_2461

19. N4-Acetylaminobutanal:NAD+ oxidoreductase, EC 1.2.1.3, 1.1.1.70
   H2O + NAD + N4-Acetylaminobutanal <=> 2 H+ + NADH + 4-Acetamidobutanoate  (cytosol)
   Genes: k141_1588_1166_2461

20. Chloroacetaldehyde:NAD+ oxidoreductase, EC 1.2.1.3, 1.1.1.70
   H2O + NAD + 2-Chloroethanal <=> 2 H+ + NADH + Chloroacetic acid  (cytosol)
   Genes: k141_1588_1166_2461

21. Aldehyde:NAD+ oxidoreductase, EC 1.2.1.3, 1.1.1.70
   H2O + NAD + Perillaldehyde <=> 2 H+ + NADH + Perillic acid  (cytosol)
   Genes: k141_1588_1166_2461

22. 1-octanal dehydrogenase (NAD+), EC 1.2.1.3, 1.1.1.70
   H2O + NAD + octanal <=> 2 H+ + NADH + octanoate  (cytosol)
   Genes: k141_1588_1166_2461

23. fatty aldehyde dehydrogenase, EC 1.2.1.3, 1.1.1.70
   H2O + NAD + 1-Octanal <=> 2 H+ + NADH + octanoate  (cytosol)
   Genes: k141_1588_1166_2461

24. aldehyde dehydrogenase, putative / antiquitin, putative, EC 1.2.1.3, 1.1.1.70
   H2O + NADP + Acetaldehyde => 2 H+ + NADPH + Acetate  (cytosol)
   Genes: k141_1588_1166_2461

25. 3-Butyn-1-al:NAD+ oxidoreductase, EC 1.2.1.3, 1.1.1.70
   H2O + NAD + 3-Butyn-1-al <=> 2 H+ + NADH + 3-Butynoate  (cytosol)
   Genes: k141_1588_1166_2461

26. ALDEHYDE DEHYDROGENASE, EC 1.2.1.3, 1.1.1.70
   H2O + NAD + 2-Oxopropanal => Pyruvate + 2 H+ + NADH  (cytosol)
   Genes: k141_1588_1166_2461

Subsystem: ethanol degradation II